Pathway: Nucleotide metabolism - Bufo gargarizans (Asiatic toad)
KEGG pathway bgar01232
Organism: Bufo gargarizans (Asiatic toad) (Eukaryotes > Animals > Amphibians > Anura)
Genes are placed on KEGG's reference pathway by orthology. The organism may not use every step.
Class: Pathway map

[Deoxyribonucleotide biosynthesis, ADP/GDP/CDP/UDP => dATP/dGTP/dCTP/dUTP (module M00053, complete in this genome)]
Step 1: ADP => dADP. dADP + Thioredoxin disulfide + H2O <=> Thioredoxin + ADP (R02017, EC 1.17.4.1). Catalysed by ribonucleoside-diphosphate reductase subunit M1: RRM1 (122945033); ribonucleoside-diphosphate reductase subunit M2: RRM2 (122934708), RRM2B (122937737), 122941736.
Step 2: dADP <=> dATP. ATP + dADP <=> ADP + dATP (R01137, EC 2.7.4.6). Catalysed by nucleoside-diphosphate kinase: NME6 (122929739), NME7 (122930300), NME3 (122944917), NME4 (122945183), 122945674; adenylate/nucleoside-diphosphate kinase: AK9 (122935006).
Step 3: New starting compound: GDP => dGDP. dGDP + Thioredoxin disulfide + H2O <=> GDP + Thioredoxin (R02019, EC 1.17.4.1). Catalysed by ribonucleoside-diphosphate reductase subunit M1: RRM1; ribonucleoside-diphosphate reductase subunit M2: RRM2, RRM2B, 122941736.
Step 4: dGDP <=> dGTP. ATP + dGDP <=> ADP + dGTP (R01857, EC 2.7.4.6). Catalysed by nucleoside-diphosphate kinase: NME6, NME7, NME3, NME4, 122945674; adenylate/nucleoside-diphosphate kinase: AK9.
Step 5: New starting compound: CDP => dCDP. dCDP + Thioredoxin disulfide + H2O <=> Thioredoxin + CDP (R02024, EC 1.17.4.1). Catalysed by ribonucleoside-diphosphate reductase subunit M1: RRM1; ribonucleoside-diphosphate reductase subunit M2: RRM2, RRM2B, 122941736.
Step 6: dCDP <=> dCTP. ATP + dCDP <=> ADP + dCTP (R02326, EC 2.7.4.6). Catalysed by nucleoside-diphosphate kinase: NME6, NME7, NME3, NME4, 122945674; adenylate/nucleoside-diphosphate kinase: AK9.
Step 7: New starting compound: UDP <=> dUDP. dUDP + Thioredoxin disulfide + H2O <=> Thioredoxin + UDP (R02018, EC 1.17.4.1). Catalysed by ribonucleoside-diphosphate reductase subunit M1: RRM1; ribonucleoside-diphosphate reductase subunit M2: RRM2, RRM2B, 122941736.
Step 8: dUDP <=> dUTP. ATP + dUDP <=> ADP + dUTP (R02331, EC 2.7.4.6). Catalysed by nucleoside-diphosphate kinase: NME6, NME7, NME3, NME4, 122945674; adenylate/nucleoside-diphosphate kinase: AK9.

[Adenine ribonucleotide degradation, AMP => Urate (module M00958, complete in this genome)]
Step 1: AMP => IMP. AMP + H2O <=> IMP + Ammonia (R00181, EC 3.5.4.6). Catalysed by AMP deaminase: AMPD3 (122921072), AMPD2 (122933357), AMPD1 (122933472).
Step 2: IMP => Inosine. IMP + H2O <=> Inosine + Orthophosphate (R01126, EC 3.1.3.5). Catalysed by 5'-nucleotidase: NT5DC4 (122927372), NT5C1A (122932202), 122935737, NT5C2 (122940979), NT5M (122944455); 5'-nucleotidase: NT5E (122934137).
Step 3: From the substrate of step 1: AMP => Adenosine. AMP + H2O <=> Adenosine + Orthophosphate (R00183, EC 3.1.3.5). Catalysed by 5'-nucleotidase: NT5DC4, NT5C1A, 122935737, NT5C2, NT5M; 5'-nucleotidase: NT5E.
Step 4: Adenosine => Inosine. Adenosine + H2O <=> Inosine + Ammonia (R01560, EC 3.5.4.4). Catalysed by adenosine deaminase: ADA (122940606); purine-nucleoside/S-methyl-5'-thioadenosine phosphorylase / adenosine deaminase: LACC1 (122931928); adenosine deaminase CECR1: ADA2 (122928483).
Step 5: Inosine <=> Hypoxanthine. Inosine + Orthophosphate <=> Hypoxanthine + alpha-D-Ribose 1-phosphate (R01863, EC 2.4.2.1). Catalysed by purine-nucleoside phosphorylase: PNP (122924027), 122942346; purine-nucleoside/S-methyl-5'-thioadenosine phosphorylase / adenosine deaminase: LACC1.
Step 6: Hypoxanthine => Xanthine. Hypoxanthine + NAD+ + H2O <=> Xanthine + NADH + H+ (R01768, EC 1.17.1.4). Catalysed by xanthine dehydrogenase/oxidase: XDH (122936166). Alternatively: Hypoxanthine + Oxygen + H2O <=> Xanthine + Hydrogen peroxide (R01769, EC 1.17.3.2). Catalysed by xanthine dehydrogenase/oxidase: XDH.
Step 7: Xanthine => Urate. Xanthine + NAD+ + H2O <=> Urate + NADH + H+ (R02103, EC 1.17.1.4). Catalysed by xanthine dehydrogenase/oxidase: XDH. Alternatively: Xanthine + H2O + Oxygen <=> Urate + Hydrogen peroxide (R02107, EC 1.17.3.2). Catalysed by xanthine dehydrogenase/oxidase: XDH.

[Pyrimidine deoxyribonucleotide biosynthesis, UDP => dTTP (module M00938, complete in this genome)]
Step 1: UDP <=> dUDP. Reaction R02018 (RRM1, RRM2, RRM2B, 122941736), as in step 7 of module M00053.
Step 2: dUDP <=> dUTP. Reaction R02331 (NME6, NME7, NME3, NME4, 122945674, AK9), as in step 8 of module M00053.
Step 3: dUTP => dUMP. dUTP + H2O <=> dUMP + Diphosphate (R02100, EC 3.6.1.23). Catalysed by dUTP diphosphatase: DUT (122929635).
Step 4: dUMP => dTMP. dUMP + 5,10-Methylenetetrahydrofolate <=> Dihydrofolate + dTMP (R02101, EC 2.1.1.45). Catalysed by thymidylate synthase: TYMS (122938440).
Step 5: dTMP => dTDP. ATP + dTMP <=> ADP + dTDP (R02094, EC 2.7.4.9). Catalysed by dTMP kinase: DTYMK (122934086).
Step 6: dTDP <=> dTTP. ATP + dTDP <=> ADP + dTTP (R02093, EC 2.7.4.6). Catalysed by nucleoside-diphosphate kinase: NME6, NME7, NME3, NME4, 122945674; adenylate/nucleoside-diphosphate kinase: AK9.

[Adenine ribonucleotide biosynthesis, IMP => ADP,ATP (module M00049, complete in this genome)]
Step 1: IMP => N6-(1,2-Dicarboxyethyl)-AMP. GTP + IMP + L-Aspartate <=> GDP + Orthophosphate + N6-(1,2-Dicarboxyethyl)-AMP (R01135, EC 6.3.4.4). Catalysed by adenylosuccinate synthase: ADSS1 (122921939), ADSS2 (122934408).
Step 2: N6-(1,2-Dicarboxyethyl)-AMP => AMP. N6-(1,2-Dicarboxyethyl)-AMP <=> Fumarate + AMP (R01083, EC 4.3.2.2). Catalysed by adenylosuccinate lyase: ADSL (122943270).
Step 3: AMP <=> ADP. ATP + AMP <=> 2 ADP (R00127, EC 2.7.4.3). Catalysed by adenylate kinase: AK1 (122919368), AK8 (122919391), AK7 (122921853), AK2 (122932590), AK4 (122943019), AK5 (122943064); adenylate kinase: AK6 (122935804); adenylate/nucleoside-diphosphate kinase: AK9. Alternatively: Nucleoside triphosphate + AMP <=> NDP + ADP (R00333, EC 2.7.4.10). Catalysed by nucleoside-triphosphate--adenylate kinase: AK3 (122932463).
Step 4: ADP <=> ATP. ATP + NDP <=> ADP + Nucleoside triphosphate (R00331, EC 2.7.4.6). Catalysed by nucleoside-diphosphate kinase: NME6, NME7, NME3, NME4, 122945674; adenylate/nucleoside-diphosphate kinase: AK9.

[Pyrimidine ribonucleotide biosynthesis, UMP => UDP/UTP,CDP/CTP (module M00052, complete in this genome)]
Step 1: UMP <=> UDP. ATP + UMP <=> ADP + UDP (R00158, EC 2.7.4.14). Catalysed by UMP-CMP kinase: CMPK1 (122943315); UMP-CMP kinase 2, mitochondrial: 122923174, CMPK2 (122934049).
Step 2: UDP <=> UTP. ATP + UDP <=> ADP + UTP (R00156, EC 2.7.4.6). Catalysed by nucleoside-diphosphate kinase: NME6, NME7, NME3, NME4, 122945674; adenylate/nucleoside-diphosphate kinase: AK9.
Step 3: UTP => CTP. ATP + UTP + Ammonia <=> ADP + Orthophosphate + CTP (R00571, EC 6.3.4.2). Catalysed by CTP synthase: CTPS2 (122932394), CTPS1 (122933161). Alternatively: ATP + UTP + L-Glutamine + H2O <=> ADP + Orthophosphate + CTP + L-Glutamate (R00573, EC 6.3.4.2). Catalysed by CTP synthase: CTPS2, CTPS1.
Step 4: CTP <=> CDP. ATP + CDP <=> ADP + CTP (R00570, EC 2.7.4.6). Catalysed by nucleoside-diphosphate kinase: NME6, NME7, NME3, NME4, 122945674; adenylate/nucleoside-diphosphate kinase: AK9.

[Guanine ribonucleotide degradation, GMP => Urate (module M00959, complete in this genome)]
Step 1: GMP => Guanosine. GMP + H2O <=> Guanosine + Orthophosphate (R01227, EC 3.1.3.5). Catalysed by 5'-nucleotidase: NT5DC4, NT5C1A, 122935737, NT5C2, NT5M; 5'-nucleotidase: NT5E.
Step 2: Guanosine <=> Guanine. Guanosine + Orthophosphate <=> Guanine + alpha-D-Ribose 1-phosphate (R02147, EC 2.4.2.1). Catalysed by purine-nucleoside phosphorylase: PNP, 122942346; purine-nucleoside/S-methyl-5'-thioadenosine phosphorylase / adenosine deaminase: LACC1.
Step 3: Guanine => Xanthine. Guanine + H2O <=> Xanthine + Ammonia (R01676, EC 3.5.4.3). Catalysed by guanine deaminase: GDA (122922360).
Step 4: Xanthine => Urate. Reaction R02103 (XDH), as in step 7 of module M00958. Alternatively: Reaction R02107 (XDH), as in step 7 of module M00958.

[Guanine ribonucleotide biosynthesis, IMP => GDP,GTP (module M00050, partly present)]
Step 1: IMP => Xanthosine 5'-phosphate. IMP + NAD+ + H2O <=> Xanthosine 5'-phosphate + NADH + H+ (R01130, EC 1.1.1.205). Catalysed by IMP dehydrogenase: IMPDH1 (122927764), IMPDH2 (122943449).
Step 2: Xanthosine 5'-phosphate => GMP. ATP + Xanthosine 5'-phosphate + Ammonia <=> AMP + Diphosphate + GMP (R01230, EC 6.3.5.2). Catalysed by GMP synthase (glutamine-hydrolysing): GMPS (122933732). Alternatively: ATP + Xanthosine 5'-phosphate + L-Glutamine + H2O <=> AMP + Diphosphate + GMP + L-Glutamate (R01231, EC 6.3.5.2). Catalysed by GMP synthase (glutamine-hydrolysing): GMPS.
Step 3: GMP <=> GDP. Reaction R00332. No gene is listed for this step.
Step 4: GDP <=> GTP. ATP + GDP <=> ADP + GTP (R00330, EC 2.7.4.6). Catalysed by nucleoside-diphosphate kinase: NME6, NME7, NME3, NME4, 122945674; adenylate/nucleoside-diphosphate kinase: AK9.

[Further reactions]
- ADP => AMP. ADP + H2O <=> AMP + Orthophosphate (R00122, EC 3.6.1.5). Catalysed by apyrase: 122922116, ENTPD3 (122938712), ENTPD1 (122940173), ENTPD8 (122946420), 122946629.
- Adenine <=> AMP. AMP + Diphosphate <=> Adenine + 5-Phospho-alpha-D-ribose 1-diphosphate (R00190, EC 2.4.2.7). Catalysed by adenine phosphoribosyltransferase: APRT (122920708).
- Hypoxanthine => IMP. IMP + Diphosphate <=> Hypoxanthine + 5-Phospho-alpha-D-ribose 1-diphosphate (R01132, EC 2.4.2.8). Catalysed by hypoxanthine phosphoribosyltransferase: HPRT1 (122946107).
- GDP => GMP. GDP + H2O <=> GMP + Orthophosphate (R00328, EC 3.6.1.5, 3.6.1.6). Catalysed by apyrase: 122922116, ENTPD3, ENTPD1, ENTPD8, 122946629; ectonucleoside triphosphate diphosphohydrolase 5/6: ENTPD5 (122921549), 122934982; soluble calcium-activated nucleotidase 1: CANT1 (122940305); ectonucleoside triphosphate diphosphohydrolase 4: ENTPD4 (122927398).
- GMP => IMP. IMP + Ammonia + NADP+ <=> GMP + NADPH + H+ (R01134, EC 1.7.1.7). Catalysed by GMP reductase: GMPR2 (122922533), GMPR (122939095).
- Deoxyguanosine => dGMP. ATP + Deoxyguanosine <=> ADP + dGMP (R01967, EC 2.7.1.113). Catalysed by deoxycitidine/deoxyadenosine/deoxyguanosine kinase: DCK (122926083), 122939815; deoxyguanosine kinase: 122925945.
- dGMP => Deoxyguanosine. dGMP + H2O <=> Deoxyguanosine + Orthophosphate (R01968, EC 3.1.3.5). Catalysed by 5'-nucleotidase: NT5DC4, NT5C1A, 122935737, NT5C2, NT5M; 5'-nucleotidase: NT5E.
- Deoxyguanosine <=> Guanine. Deoxyguanosine + Orthophosphate <=> Guanine + 2-Deoxy-D-ribose 1-phosphate (R01969, EC 2.4.2.1). Catalysed by purine-nucleoside phosphorylase: PNP, 122942346.
- Guanine => GMP. GMP + Diphosphate <=> Guanine + 5-Phospho-alpha-D-ribose 1-diphosphate (R01229, EC 2.4.2.8). Catalysed by hypoxanthine phosphoribosyltransferase: HPRT1.
- CDP => CMP. CDP + H2O <=> CMP + Orthophosphate (R00514, EC 3.6.1.5). Catalysed by apyrase: 122922116, ENTPD3, ENTPD1, ENTPD8, 122946629.
- UMP => Uridine. UMP + H2O <=> Uridine + Orthophosphate (R00963, EC 3.1.3.5). Catalysed by 5'-nucleotidase: NT5DC4, NT5C1A, 122935737, NT5C2, NT5M; 5'-nucleotidase: NT5E.
- Uridine => UMP. ATP + Uridine <=> ADP + UMP (R00964, EC 2.7.1.48). Catalysed by uridine kinase: 122919949, 122922670, UCKL1 (122940267), UCK2 (122943402), UCK1 (122946487).
- Uridine => UMP. GTP + Uridine <=> GDP + UMP (R00968, EC 2.7.1.48). Catalysed by uridine kinase: 122919949, 122922670, UCKL1, UCK2, UCK1.
- Uridine <=> Uracil. Uridine + Orthophosphate <=> Uracil + alpha-D-Ribose 1-phosphate (R01876, EC 2.4.2.3). Catalysed by uridine phosphorylase: UPP1 (122939262), UPP2 (122945665).
- CMP => Cytidine. CMP + H2O <=> Cytidine + Orthophosphate (R00511, EC 3.1.3.5, 3.1.3.91). Catalysed by 5'-nucleotidase: NT5DC4, NT5C1A, 122935737, NT5C2, NT5M; 5'-nucleotidase: NT5E; 7-methylguanosine nucleotidase: NT5C3A (122938809), 122942164.
- Cytidine => CMP. ATP + Cytidine <=> ADP + CMP (R00513, EC 2.7.1.48). Catalysed by uridine kinase: 122919949, 122922670, UCKL1, UCK2, UCK1.
- CMP <=> CDP. ATP + CMP <=> ADP + CDP (R00512, EC 2.7.4.14). Catalysed by UMP-CMP kinase: CMPK1; UMP-CMP kinase 2, mitochondrial: 122923174, CMPK2.
- Cytidine => CMP. GTP + Cytidine <=> GDP + CMP (R00517, EC 2.7.1.48). Catalysed by uridine kinase: 122919949, 122922670, UCKL1, UCK2, UCK1.
- Cytidine => Uridine. Cytidine + H2O <=> Uridine + Ammonia (R01878, EC 3.5.4.5). Catalysed by cytidine deaminase: CDA (122927054).
- dCTP => dCMP. dCTP + H2O <=> dCMP + Diphosphate (R01668, EC 3.6.1.12). Catalysed by dCTP diphosphatase: DCTPP1 (122945239).
- dCMP => dUMP. dCMP + H2O <=> dUMP + Ammonia (R01663, EC 3.5.4.12). Catalysed by dCMP deaminase: DCTD (122933416).
- dUMP => dUDP. ATP + dUMP <=> ADP + dUDP (R02098, EC 2.7.4.9). Catalysed by dTMP kinase: DTYMK.
- dUMP => Deoxyuridine. dUMP + H2O <=> Deoxyuridine + Orthophosphate (R02102, EC 3.1.3.5). Catalysed by 5'-nucleotidase: NT5DC4, NT5C1A, 122935737, NT5C2, NT5M; 5'-nucleotidase: NT5E.
- Deoxyuridine => dUMP. ATP + Deoxyuridine <=> ADP + dUMP (R02099, EC 2.7.1.21). Catalysed by thymidine kinase: TK2 (122920853).
- dCMP => Deoxycytidine. dCMP + H2O <=> Deoxycytidine + Orthophosphate (R01664, EC 3.1.3.5). Catalysed by 5'-nucleotidase: NT5DC4, NT5C1A, 122935737, NT5C2, NT5M; 5'-nucleotidase: NT5E.
- Deoxycytidine => dCMP. ATP + Deoxycytidine <=> ADP + dCMP (R01666, EC 2.7.1.74). Catalysed by deoxycitidine/deoxyadenosine/deoxyguanosine kinase: DCK, 122939815.
- dCMP <=> dCDP. ATP + dCMP <=> ADP + dCDP (R01665, EC 2.7.4.14). Catalysed by UMP-CMP kinase: CMPK1; UMP-CMP kinase 2, mitochondrial: 122923174, CMPK2.
- Deoxycytidine => Deoxyuridine. Deoxycytidine + H2O <=> Deoxyuridine + Ammonia (R02485, EC 3.5.4.5). Catalysed by cytidine deaminase: CDA.
- dTMP => Thymidine. dTMP + H2O <=> Thymidine + Orthophosphate (R01569, EC 3.1.3.5). Catalysed by 5'-nucleotidase: NT5DC4, NT5C1A, 122935737, NT5C2, NT5M; 5'-nucleotidase: NT5E.
- Thymidine => dTMP. ATP + Thymidine <=> ADP + dTMP (R01567, EC 2.7.1.21). Catalysed by thymidine kinase: TK2.
- Thymidine <=> Thymine. Thymidine + Orthophosphate <=> Thymine + 2-Deoxy-D-ribose 1-phosphate (R01570, EC 2.4.2.4). Catalysed by thymidine phosphorylase: TYMP (122929741).
- dTDP => dTMP. dTDP + H2O <=> dTMP + Orthophosphate (R02092, EC 3.6.1.5). Catalysed by apyrase: 122922116, ENTPD3, ENTPD1, ENTPD8, 122946629.
- dTTP => dTDP. dTTP + H2O <=> dTDP + Orthophosphate (R02095, EC 3.6.1.5). Catalysed by apyrase: 122922116, ENTPD3, ENTPD1, ENTPD8, 122946629.
- dTTP => dTMP. dTTP + H2O <=> dTMP + Diphosphate (R11323, EC 3.6.1.9, 3.6.1.-). Catalysed by ectonucleotide pyrophosphatase/phosphodiesterase family member 1/3: ENPP3 (122934190), ENPP1 (122935687); putative bifunctional nucleoside triphosphate pyrophosphatase / methyltransferase: ASMTL (122930547).
- Adenosine <=> AMP. ATP + Adenosine <=> ADP + AMP (R00185, EC 2.7.1.20). Catalysed by adenosine kinase: ADK (122940638).
- Adenosine <=> Adenine. Adenosine + Orthophosphate <=> Adenine + alpha-D-Ribose 1-phosphate (R01561, EC 2.4.2.1). Catalysed by purine-nucleoside phosphorylase: PNP, 122942346; purine-nucleoside/S-methyl-5'-thioadenosine phosphorylase / adenosine deaminase: LACC1.
- Xanthine => Xanthosine 5'-phosphate. Xanthosine 5'-phosphate + Diphosphate <=> Xanthine + 5-Phospho-alpha-D-ribose 1-diphosphate (R02142, EC 2.4.2.8). Catalysed by hypoxanthine phosphoribosyltransferase: HPRT1.
- Xanthosine 5'-phosphate => Xanthosine. Xanthosine 5'-phosphate + H2O <=> Xanthosine + Orthophosphate (R02719, EC 3.1.3.5). Catalysed by 5'-nucleotidase: NT5DC4, NT5C1A, 122935737, NT5C2, NT5M; 5'-nucleotidase: NT5E.
- Xanthosine <=> Xanthine. Xanthosine + Orthophosphate <=> Xanthine + alpha-D-Ribose 1-phosphate (R02297, EC 2.4.2.1). Catalysed by purine-nucleoside phosphorylase: PNP, 122942346.
- ATP => ADP. ATP + H2O <=> ADP + Orthophosphate (R00086, EC 3.6.1.15, 3.6.1.5, 3.6.1.-). Catalysed by adenosinetriphosphatase: ENTPD2 (122919518); apyrase: 122922116, ENTPD3, ENTPD1, ENTPD8, 122946629; nucleoside-triphosphatase: NTPCR (122934826).
- ATP => AMP. ATP + H2O <=> AMP + Diphosphate (R00087, EC 3.6.1.9). Catalysed by ectonucleotide pyrophosphatase/phosphodiesterase family member 1/3: ENPP3, ENPP1.
- GTP => GDP. GTP + H2O <=> GDP + Orthophosphate (R00335, EC 3.6.1.5). Catalysed by apyrase: 122922116, ENTPD3, ENTPD1, ENTPD8, 122946629.
- GTP => GMP. GTP + H2O <=> GMP + Diphosphate (R00426, EC 3.6.1.9). Catalysed by ectonucleotide pyrophosphatase/phosphodiesterase family member 1/3: ENPP3, ENPP1.
- UTP => UDP. UTP + H2O <=> UDP + Orthophosphate (R00159, EC 3.6.1.5). Catalysed by apyrase: 122922116, ENTPD3, ENTPD1, ENTPD8, 122946629.
- UTP => UMP. UTP + H2O <=> UMP + Diphosphate (R00662, EC 3.6.1.9, 3.6.1.-). Catalysed by ectonucleotide pyrophosphatase/phosphodiesterase family member 1/3: ENPP3, ENPP1; putative bifunctional nucleoside triphosphate pyrophosphatase / methyltransferase: ASMTL.
- CTP => CMP. CTP + H2O <=> CMP + Diphosphate (R00515, EC 3.6.1.9, 3.6.1.-). Catalysed by ectonucleotide pyrophosphatase/phosphodiesterase family member 1/3: ENPP3, ENPP1; putative bifunctional nucleoside triphosphate pyrophosphatase / methyltransferase: ASMTL.
- CTP => CDP. CTP + H2O <=> CDP + Orthophosphate (R00569, EC 3.6.1.5). Catalysed by apyrase: 122922116, ENTPD3, ENTPD1, ENTPD8, 122946629.
- XTP => Xanthosine 5'-phosphate. XTP + H2O <=> Xanthosine 5'-phosphate + Diphosphate (R02720, EC 3.6.1.66). Catalysed by XTP/dITP diphosphohydrolase: ITPA (122943790).
- dIDP <=> dITP. ATP + dIDP <=> ADP + dITP (R03530, EC 2.7.4.6). Catalysed by nucleoside-diphosphate kinase: NME6, NME7, NME3, NME4, 122945674; adenylate/nucleoside-diphosphate kinase: AK9.
- dITP => 2'-Deoxyinosine 5'-phosphate. dITP + H2O <=> 2'-Deoxyinosine 5'-phosphate + Diphosphate (R03531, EC 3.6.1.66). Catalysed by XTP/dITP diphosphohydrolase: ITPA.
- 2'-Deoxyinosine 5'-phosphate => Deoxyinosine. 2'-Deoxyinosine 5'-phosphate + H2O <=> Deoxyinosine + Orthophosphate (R12958, EC 3.1.3.5). Catalysed by 5'-nucleotidase: NT5DC4, NT5C1A, 122935737, NT5C2, NT5M; 5'-nucleotidase: NT5E.
- Deoxyinosine <=> Hypoxanthine. Deoxyinosine + Orthophosphate <=> Hypoxanthine + 2-Deoxy-D-ribose 1-phosphate (R02748, EC 2.4.2.1). Catalysed by purine-nucleoside phosphorylase: PNP, 122942346.
- dIDP => 2'-Deoxyinosine 5'-phosphate. dIDP + H2O <=> 2'-Deoxyinosine 5'-phosphate + Orthophosphate (R10235, EC 3.6.1.64). Catalysed by U8 snoRNA-decapping enzyme: 122946138.
- ITP => IDP. ITP + H2O <=> IDP + Orthophosphate (R00719, EC 3.6.1.5). Catalysed by apyrase: 122922116, ENTPD3, ENTPD1, ENTPD8, 122946629.
- IDP <=> ITP. ATP + IDP <=> ADP + ITP (R00722, EC 2.7.4.6). Catalysed by nucleoside-diphosphate kinase: NME6, NME7, NME3, NME4, 122945674; adenylate/nucleoside-diphosphate kinase: AK9.
- IDP => IMP. IDP + H2O <=> IMP + Orthophosphate (R00961, EC 3.6.1.5, 3.6.1.6, 3.6.1.64). Catalysed by apyrase: 122922116, ENTPD3, ENTPD1, ENTPD8, 122946629; ectonucleoside triphosphate diphosphohydrolase 5/6: ENTPD5, 122934982; soluble calcium-activated nucleotidase 1: CANT1; ectonucleoside triphosphate diphosphohydrolase 4: ENTPD4; U8 snoRNA-decapping enzyme: 122946138.
- dAMP <=> dADP. ATP + dAMP <=> ADP + dADP (R01547, EC 2.7.4.3). Catalysed by adenylate kinase: AK1, AK8, AK7, AK2, AK4, AK5; adenylate kinase: AK6; adenylate/nucleoside-diphosphate kinase: AK9.
- dAMP => Deoxyadenosine. dAMP + H2O <=> Deoxyadenosine + Orthophosphate (R02088, EC 3.1.3.5). Catalysed by 5'-nucleotidase: NT5DC4, NT5C1A, 122935737, NT5C2, NT5M; 5'-nucleotidase: NT5E.
- Deoxyadenosine => dAMP. ATP + Deoxyadenosine <=> ADP + dAMP (R02089, EC 2.7.1.76). Catalysed by deoxycitidine/deoxyadenosine/deoxyguanosine kinase: DCK, 122939815.
- Deoxyadenosine => Deoxyinosine. Deoxyadenosine + H2O <=> Deoxyinosine + Ammonia (R02556, EC 3.5.4.4). Catalysed by adenosine deaminase: ADA; adenosine deaminase CECR1: ADA2.
- Deoxyadenosine <=> Adenine. Deoxyadenosine + Orthophosphate <=> Adenine + 2-Deoxy-D-ribose 1-phosphate (R02557, EC 2.4.2.1). Catalysed by purine-nucleoside phosphorylase: PNP, 122942346.

[Modules complete in this genome]
- Adenine ribonucleotide biosynthesis, IMP => ADP,ATP (M00049)
- Pyrimidine ribonucleotide biosynthesis, UMP => UDP/UTP,CDP/CTP (M00052)
- Deoxyribonucleotide biosynthesis, ADP/GDP/CDP/UDP => dATP/dGTP/dCTP/dUTP (M00053)
- Pyrimidine deoxyribonucleotide biosynthesis, UDP => dTTP (M00938)
- Guanine ribonucleotide degradation, GMP => Urate (M00959)
- Adenine ribonucleotide degradation, AMP => Urate (M00958)
